De Novo Triacylglycerol Biosynthesis TG(18:0/22:2(13Z,16Z)/22:5(4Z,7Z,10Z,13Z,16Z)) (SMP0018664, PW019539)

Organism: Homo sapiens
Category: Metabolite Pathway / Metabolic

Description:
A triglyceride (TG, triacylglycerol, TAG, or triacylglyceride) is an ester derived from glycerol and three fatty acids. Triglycerides are the main constituents of body fat in humans and other animals, as well as vegetable fat. They are also present in the blood to enable the bidirectional transference of adipose fat and blood glucose from the liver, and are a major component of human skin oils. (Wikipedia) De novo biosynthesis of triglycerides is also known as the phosphatidic acid pathway, and it is mainly associated with the liver and adipose tissue. All membrane-localized enzymes are coloured dark green in the image. First, dihydroxyacetone phosphate (or glycerone phosphate) from glycolysis is used by the cytosolic enzyme glycerol-3-phosphate dehydrogenase [NAD(+)] to synthesize sn-glycerol 3-phosphate. Second, the mitochondrial outer membrane enzyme glycerol-3-phosphate acyltransferase esterifies an acyl-group to the sn-1 position of sn-glycerol 3-phosphate to form 1-acyl-sn-glycerol 3-phosphate (lysophosphatidic acid or LPA). The next three steps are localized to the endoplasmic reticulum membrane. The enzyme 1-acyl-sn-glycerol-3-phosphate acyltransferase converts LPA into phosphatidic acid (1,2-diacyl-sn-glycerol 3-phosphate) by esterifying an acyl-group to the sn-2 position of the glycerol backbone. Next, magnesium-dependent phosphatidate phosphatase catalyzes the conversion of phosphatidic acid into diacylglycerol. Last, the enzyme diacylglycerol O-acyltransferase synthesizes triacylglycerol from diacylglycerol and a fatty acyl-CoA.

Reactions:
1. NADH + Dihydroxyacetone phosphate + Hydrogen Ion => NAD + Glycerol 3-phosphate; enzyme: Glycerol-3-phosphate dehydrogenase [NAD(+)], cytoplasmic (GPD1)
2. Stearoyl-CoA + Glycerol 3-phosphate => Coenzyme A + LPA(18:0/0:0); enzyme: Glycerol-3-phosphate acyltransferase 1, mitochondrial (GPAM)
3. LPA(18:0/0:0) + Docosadienoyl-CoA => Coenzyme A + PA(18:0/22:2(13Z,16Z)); enzyme: 1-acyl-sn-glycerol-3-phosphate acyltransferase alpha (AGPAT1)
4. Water + PA(18:0/22:2(13Z,16Z)) => DG(18:0/22:2(13Z,16Z)/0:0) + Phosphate; enzyme: Phosphatidate phosphatase LPIN1 (LPIN1)
5. Osbondoyl-CoA + DG(18:0/22:2(13Z,16Z)/0:0) => Coenzyme A + TG(18:0/22:2(13Z,16Z)/22:5(4Z,7Z,10Z,13Z,16Z)); enzyme: Diacylglycerol O-acyltransferase 1 (DGAT1)

Linked pathways:
Glycolysis via Dihydroxyacetone phosphate

Proteins:
Glycerol-3-phosphate acyltransferase 1, mitochondrial (GPAM, Q9HCL2); Glycerol-3-phosphate dehydrogenase [NAD(+)], cytoplasmic (GPD1, P21695); 1-acyl-sn-glycerol-3-phosphate acyltransferase alpha (AGPAT1, Q99943); Diacylglycerol O-acyltransferase 1 (DGAT1, O75907); Phosphatidate phosphatase LPIN1 (LPIN1, Q14693)

Metabolites:
Coenzyme A; DG(18:0/22:2(13Z,16Z)/0:0); Dihydroxyacetone phosphate; Docosadienoyl-CoA; Glycerol 3-phosphate; Hydrogen Ion; LPA(18:0/0:0); NAD; NADH; Osbondoyl-CoA; PA(18:0/22:2(13Z,16Z)); Phosphate; Stearoyl-CoA; TG(18:0/22:2(13Z,16Z)/22:5(4Z,7Z,10Z,13Z,16Z)); Water

References:
PMID 18238778, PMID 21873652, PMID 16214399, PMID 8944226, PMID 24549054, PMID 7772607, PMID 14702039, PMID 17974005